A KEGG organism pathway
Organism: Flavobacterium sp. CLA17 (Prokaryotes > Bacteria > Bacteroidota > Flavobacterium)
Projected from a reference pathway through KEGG orthologs, so not all of it need apply to this organism.
Only part of this genome's gene assignments is listed here.

[Reactions]
- 5-Methyltetrahydrofolate <=> Tetrahydrofolate. 5-Methyltetrahydrofolate + L-Homocysteine <=> Tetrahydrofolate + L-Methionine (R00946, EC 2.1.1.13). Catalysed by 5-methyltetrahydrofolate--homocysteine methyltransferase: metH (HAV12_021385).
- Tetrahydrofolate <=> 5,10-Methylenetetrahydrofolate. [Protein]-S8-aminomethyldihydrolipoyllysine + Tetrahydrofolate <=> Dihydrolipoylprotein + 5,10-Methylenetetrahydrofolate + Ammonia (R04125, EC 2.1.2.10). Catalysed by glycine cleavage system T protein (aminomethyltransferase): gcvT (HAV12_016150).
- 5,10-Methylenetetrahydrofolate => 5-Methyltetrahydrofolate. 5-Methyltetrahydrofolate + NAD+ <=> 5,10-Methylenetetrahydrofolate + NADH + H+ (R07168, EC 1.5.1.54). Catalysed by methylenetetrahydrofolate reductase (NADH): metF (HAV12_021375).
- 5,10-Methenyltetrahydrofolate => Folinic acid. Folinic acid <=> 5,10-Methenyltetrahydrofolate + H2O (R02300, EC 2.1.2.10). Catalysed by glycine cleavage system T protein (aminomethyltransferase): gcvT.
- 5,10-Methenyltetrahydrofolate => Tetrahydrofolate. 5'-Phosphoribosylglycinamide + 5,10-Methenyltetrahydrofolate + H2O <=> 5'-Phosphoribosyl-N-formylglycinamide + Tetrahydrofolate (R04326, EC 2.1.2.2). Catalysed by phosphoribosylglycinamide formyltransferase 1: purN (HAV12_000275).
- 10-Formyltetrahydrofolate => Tetrahydrofolate. 10-Formyltetrahydrofolate + H2O <=> Formate + Tetrahydrofolate (R00944, EC 3.5.1.10). Catalysed by formyltetrahydrofolate deformylase: purU (HAV12_017230).
- 10-Formyltetrahydrofolate <=> Tetrahydrofolate. 10-Formyltetrahydrofolate + 5'-Phosphoribosylglycinamide <=> Tetrahydrofolate + 5'-Phosphoribosyl-N-formylglycinamide (R04325, EC 2.1.2.2). Catalysed by phosphoribosylglycinamide formyltransferase 1: purN.
- 10-Formyltetrahydrofolate <=> Tetrahydrofolate. 10-Formyltetrahydrofolate + 1-(5'-Phosphoribosyl)-5-amino-4-imidazolecarboxamide <=> Tetrahydrofolate + 1-(5'-Phosphoribosyl)-5-formamido-4-imidazolecarboxamide (R04560, EC 2.1.2.3). Catalysed by phosphoribosylaminoimidazolecarboxamide formyltransferase / IMP cyclohydrolase: purH (HAV12_021660).

[Other genes on the map]
- gcvP (HAV12_003695): glycine cleavage system P protein (glycine dehydrogenase) [K00281; EC 1.4.4.2]
- lpdA (HAV12_007435): dihydrolipoyl dehydrogenase [K00382; EC 1.8.1.4]
- lpdA (HAV12_018115): dihydrolipoyl dehydrogenase [K00382; EC 1.8.1.4]
- gcvH (HAV12_020630): glycine cleavage system H protein [K02437]

The pathway described above: One carbon pool by folate - Flavobacterium sp. CLA17
KEGG pathway flav00670
Class: Metabolism > Metabolism of cofactors and vitamins

[Modules complete in this genome]
- Glycine cleavage system (M00621)
